One subsystem of KBase model GCF_000175575.2, a genome-scale metabolic model of Acidithiobacillus caldus ATCC 51756: 7 reactions and 7 genes.
The model file names no subsystems; reactions are grouped by the subsystem or pathway that their identifiers have in BiGG, VMH, KEGG or MetaCyc, so a group may be only a fragment of its pathway.

1. UDP-6-sulfo-6-deoxyglucose sulfohydrolase, EC 3.13.1.1
   UDP-glucose + Sulfite ⇌ H2O + UDP-6-sulfoquinovose  (cytosol)
   Genes: ACAty_RS05485

2. UDP-N-acetylmuramate:NADP+ oxidoreductase, EC 1.1.1.158, 1.3.1.98
   NADP + UDP-MurNAc ⇌ NADPH + H+ + UDP-N-acetylglucosamine enolpyruvate  (cytosol)
   Genes: ACAty_RS12520

3. Phosphoenolpyruvate:UDP-N-acetyl-D-glucosamine 1-carboxyvinyl-transferase, EC 2.5.1.7
   UDP-N-acetylglucosamine + Phosphoenolpyruvate ⇌ Phosphate + UDP-N-acetylglucosamine enolpyruvate  (cytosol)
   Genes: ACAty_RS01950

4. Acetyl-CoA:D-glucosamine-1-phosphate N-acetyltransferase, EC 2.3.1.157
   Acetyl-CoA + D-Glucosamine1-phosphate → CoA + H+ + N-Acetyl-D-glucosamine1-phosphate  (cytosol)
   Genes: ACAty_RS00175

5. UTP:N-acetyl-alpha-D-glucosamine-1-phosphate uridylyltransferase, EC 2.7.7.23
   UTP + N-Acetyl-D-glucosamine1-phosphate ⇌ PPi + UDP-N-acetylglucosamine  (cytosol)
   Genes: ACAty_RS00175

6. UDP-N-acetyl-D-glucosamine 4-epimerase, EC 5.1.3.2, 5.1.3.7
   UDP-N-acetylglucosamine ⇌ UDP-N-acetyl-D-galactosamine  (cytosol)
   Genes: ACAty_RS03485 and ACAty_RS00230

7. D-Glucosamine 1-phosphate 1,6-phosphomutase, EC 5.4.2.10
   D-Glucosamine1-phosphate ⇌ D-Glucosamine phosphate  (cytosol)
   Genes: ACAty_RS11875

Subsystem: Amino sugar and nucleotide sugar metabolism